# Ribosome - Cellulomonas sp. NTE-D12
KEGG pathway celn03010
Organism: Cellulomonas sp. NTE-D12 (Prokaryotes > Bacteria > Actinomycetota > Cellulomonas)
Projected from a reference pathway through KEGG orthologs, so not all of it need apply to this organism.
Only part of this genome's gene assignments is listed here.
Class: Genetic Information Processing > Translation

Genes:
  rplA (CELD12_27420): large subunit ribosomal protein L1 [K02863]
  rplJ (CELD12_27380): large subunit ribosomal protein L10 [K02864]
  rplK (CELD12_27430): large subunit ribosomal protein L11 [K02867]
  rplM (CELD12_26930): 50S ribosomal protein L13 [K02871]
  rplN (CELD12_27190): large subunit ribosomal protein L14 [K02874]
  rplP (CELD12_27220): large subunit ribosomal protein L16 [K02878]
  rplQ (CELD12_27010): large subunit ribosomal protein L17 [K02879]
  rplR (CELD12_27130): large subunit ribosomal protein L18 [K02881]
  rplT (CELD12_20130): large subunit ribosomal protein L20 [K02887]
  rplU (CELD12_22420): large subunit ribosomal protein L21 [K02888]
  rplV (CELD12_27240): large subunit ribosomal protein L22 [K02890]
  rplW (CELD12_27270): large subunit ribosomal protein L23 [K02892]
  rplX (CELD12_27180): large subunit ribosomal protein L24 [K02895]
  rplY (CELD12_08300): large subunit ribosomal protein L25 [K02897]
  rpmA (CELD12_22410): large subunit ribosomal protein L27 [K02899]
  rpmB1 (CELD12_22620): large subunit ribosomal protein L28 [K02902]
  rpmC (CELD12_27210): large subunit ribosomal protein L29 [K02904]
  rplC (CELD12_27290): large subunit ribosomal protein L3 [K02906]
  rpmD (CELD12_27110): large subunit ribosomal protein L30 [K02907]
  rpmE (CELD12_10150): large subunit ribosomal protein L31 [K02909]
  rpmF (CELD12_22530): large subunit ribosomal protein L32 [K02911]
  rpmG (CELD12_27580): large subunit ribosomal protein L33 [K02913]
  rpmH (CELD12_33770): large subunit ribosomal protein L34 [K02914]
  rpmI (CELD12_20140): large subunit ribosomal protein L35 [K02916]
  rplE (CELD12_27170): large subunit ribosomal protein L5 [K02931]
  rplL (CELD12_27370): large subunit ribosomal protein L7/L12 [K02935]
  rplI (CELD12_00200): large subunit ribosomal protein L9 [K02939]
  rpsA (CELD12_16220): small subunit ribosomal protein S1 [K02945]
  rpsK (CELD12_27030): small subunit ribosomal protein S11 [K02948]
  rpsL (CELD12_27340): small subunit ribosomal protein S12 [K02950]
  rpsM (CELD12_27040): small subunit ribosomal protein S13 [K02952]
  rpsZ (CELD12_27160): small subunit ribosomal protein S14 [K02954]
  rpsO (CELD12_21020): small subunit ribosomal protein S15 [K02956]
  CELD12_21390: hypothetical protein [K02959]
  rpsQ (CELD12_27200): small subunit ribosomal protein S17 [K02961]
  rpsR (CELD12_00190): small subunit ribosomal protein S18 [K02963]
  rpsS (CELD12_27250): small subunit ribosomal protein S19 [K02965]
  rpsB (CELD12_21250): small subunit ribosomal protein S2 [K02967]
  rpsT (CELD12_13310): 30S ribosomal protein S20 [K02968]
  rpsC (CELD12_27230): small subunit ribosomal protein S3 [K02982]
  rpsD (CELD12_18070): small subunit ribosomal protein S4 [K02986]
  rpsE (CELD12_27120): small subunit ribosomal protein S5 [K02988]
  rpsF (CELD12_00170): small subunit ribosomal protein S6 [K02990]
  rpsG (CELD12_27330): small subunit ribosomal protein S7 [K02992]
  rpsH (CELD12_27150): small subunit ribosomal protein S8 [K02994]
  rpsI (CELD12_26920): small subunit ribosomal protein S9 [K02996]
